Nitrogen metabolism in Sutterella parvirubra YIT 11816
Subsystem of AGORA 1.03 Sutterella parvirubra YIT 11816, a genome-scale metabolic model of Sutterella parvirubra YIT 11816. It holds 5 reactions and 5 genes.

- NADH + 2 Nitric oxide + 2 O2 => H+ + NAD+ + 2 Nitrate in the cytosol. nitric oxide dioxygenase (EC 1.14.12.17), encoded by g.27712.CDS.669.
- 2 H+ [cytosol] + Nitrate [cytosol] + Ubiquinol-8 [cytosol] => H2O [cytosol] + 2 H+ [extracellular space] + Nitrite [cytosol] + Ubiquinone-8 [cytosol]. Nitrate reductase (Ubiquinol-8), encoded by g.27712.CDS.293 or (unknown gene and g.27712.CDS.473 and g.27712.CDS.384 and unknown gene).
- 2 H+ [cytosol] + Menaquinol 8 [cytosol] + Nitrate [cytosol] => H2O [cytosol] + 2 H+ [extracellular space] + Menaquinone 8 [cytosol] + Nitrite [cytosol]. Nitrate reductase (Menaquinol-8), encoded by g.27712.CDS.293.
- H+ + NADPH + Nitrate => H2O + NADP+ + Nitrite in the cytosol. nitrate reductase NADPH, encoded by g.27712.CDS.239.
- NADPH + 2 Nitric oxide + 2 O2 => H+ + NADP+ + 2 Nitrate in the cytosol. nitric oxide dioxygenase (EC 1.14.12.17), encoded by g.27712.CDS.669.

Genes: g.27712.CDS.293, g.27712.CDS.473, g.27712.CDS.384, g.27712.CDS.669, g.27712.CDS.239